Lipopolysaccharide Biosynthesis / Recycling in an organism or community that the file does not name
Subsystem of GEM_ADVE_OB3b_sMMO (junwony/OB3b_GEM), a genome-scale metabolic model of an organism or community that the file does not name. It holds 10 reactions.
The model file names no subsystems; reactions are grouped by the subsystem or pathway that their identifiers have in BiGG, VMH, KEGG or MetaCyc, so a group may be only a fragment of its pathway.

reaction | equation | compartment | EC | gene rule | PMID
LPS heptose kinase I (LPS core synthesis) | ATP + heptosyl-heptosyl-kdo2-lipidA → ADP + 4 H+ + phospho-heptosyl-heptosyl-kdo2-lipidA | cytosol | - | - | -
heptosyltransferase III (LPS core synthesis) | ADP-L-glycero-D-manno-heptose + phospho-heptosyl-heptosyl-kdo2-lipidA → ADP + heptosyl-phospho-heptosyl-heptosyl-kdo2-lipidA | cytosol | - | - | -
LPS heptose kinase II (LPS core synthesis) | heptosyl-phospho-heptosyl-heptosyl-kdo2-lipidA + ATP → phospho-heptosyl-phospho-heptosyl-heptosyl-kdo2-lipidA + ADP + H+ | cytosol | - | - | -
3-deoxy-D-manno-octulosonic acid transferase III (LPS core biosynthesis) | CMP-KDO + phospho-heptosyl-phospho-heptosyl-heptosyl-kdo2-lipidA → kdo-phospho-heptosyl-phospho-heptosyl-heptosyl-kdo2-lipidA + CMP + H+ | cytosol | - | - | -
rhamnosyltransferase I (LPS core biosynthesis) | dTDP-rhamnose + kdo-phospho-heptosyl-phospho-heptosyl-heptosyl-kdo2-lipidA + 4 H+ → dTDP + inner core oligosaccharide lipid A | cytosol | - | - | -
glucosyltransferase I (LPS core synthesis) | UDP-glucose + inner core oligosaccharide lipid A → UDP + glucosyl-inner core oligosaccharide lipid A + 4 H+ | cytosol | - | - | -
galactosyltransferase I (LPS core synthesis) | UDP-glucose + glucosyl-inner core oligosaccharide lipid A → UDP + galactosyl-glucosyl-inner core oligosaccharide lipid A | cytosol | - | - | -
glucosyltransferase II (LPS core synthesis) | UDP-glucose + galactosyl-glucosyl-inner core oligosaccharide lipid A → UDP + glucosyl-galactosyl-glucosyl-inner core oligosaccharide lipid A | cytosol | - | - | -
glucosyltransferase III (LPS core synthesis) | UDP-glucose + glucosyl-galactosyl-glucosyl-inner core oligosaccharide lipid A → glucosyl-glucosyl-galactosyl-glucosyl-inner core oligosaccharide lipid A + UDP | cytosol | - | - | -
heptosyltransferase IV (LPS core synthesis) | ADP-L-glycero-D-manno-heptose + glucosyl-glucosyl-galactosyl-glucosyl-inner core oligosaccharide lipid A → ADP + core oligosaccharide lipid A | cytosol | - | - | -